AGORA2 Helicobacter pylori Hp A 16: Phenylalanine metabolism
Organism: Helicobacter pylori Hp A 16
10 reactions and 12 genes.
Reactions are grouped by the subsystem they have in other AGORA2 strains.

reaction | equation | compartment | EC | gene rule | PMID
3-deoxy-D-arabino-heptulosonate 7-phosphate synthetase | D-Erythrose 4-phosphate + Water + Phosphoenolpyruvate -> 2-Dehydro-3-deoxy-D-arabino-heptonate 7-phosphate + hydrogenphosphate | cytoplasm | 4.1.2.15 | AYS11_RS01055 and unknown genes | -
3-dehydroquinate synthase | 2-Dehydro-3-deoxy-D-arabino-heptonate 7-phosphate -> 3-Dehydroquinate + hydrogenphosphate | cytoplasm | 4.2.3.4 | AYS11_RS01815 or WP_001156386.1 | -
3-dehydroquinate dehydratase, irreversible | 3-Dehydroquinate -> 3-Dehydroshikimate + Water | cytoplasm | 4.2.1.10 | AYS11_RS02425 or WP_000699284.1 | -
shikimate dehydrogenase | 3-Dehydroshikimate + proton + Nicotinamide adenine dinucleotide phosphate - reduced <-> Nicotinamide adenine dinucleotide phosphate + Shikimate | cytoplasm | 1.1.1.25 | AYS11_RS06655 or WP_000769628.1 | -
shikimate kinase | ATP + Shikimate -> ADP + proton + Shikimate 5-phosphate | cytoplasm | 2.7.1.71 | 992055.3.249_1.peg | -
3-phosphoshikimate 1-carboxyvinyltransferase | Phosphoenolpyruvate + Shikimate 5-phosphate <-> 5-O-(1-Carboxyvinyl)-3-phosphoshikimate + hydrogenphosphate | cytoplasm | 2.5.1.19 | 992055.3.610_6.peg | -
chorismate synthase | 5-O-(1-Carboxyvinyl)-3-phosphoshikimate -> chorismate + hydrogenphosphate | cytoplasm | 4.2.3.5 | 992055.3.822_9.peg | -
chorismate mutase | chorismate -> Prephenate | cytoplasm | 5.4.99.5 | 992055.3.389_10.peg or 992055.3.830_10_21.peg | -
L-arogenate:2-oxoglutarate aminotransferase | L-Arogenate + Oxaloacetate <-> L-aspartate + Prephenate | cytoplasm | 2.6.1.57 | 992055.3.830_10_21.peg | -
Phenylalanine Transaminase | 2-Oxoglutarate + L-phenylalanine <-> L-glutamate + keto-phenylpyruvate | cytoplasm | 2.6.1.1, 2.6.1.42, 2.6.1.5, 2.6.1.57, 2.6.1.58, 2.6.1.9 | 992055.3.830_10_21.peg | -

Genes: 992055.3.389_10.peg, 992055.3.830_10_21.peg, 992055.3.822_9.peg, AYS11_RS01055, AYS11_RS01815, WP_001156386.1, AYS11_RS02425, WP_000699284.1, 992055.3.610_6.peg, AYS11_RS06655, WP_000769628.1, 992055.3.249_1.peg